Reactions with no subsystem in an organism or community that the file does not name (part 83 of 167)
Subsystem of consensus_com (YunliEricHsieh/IMIC), a genome-scale metabolic model of an organism or community that the file does not name. It holds 47517 reactions and 12005 genes.

- MNXM1 + MNXM10 + MNXM737266 => H2O + MNXM8 + MNXM473 in the cytosol_5. MNXR152947_c5_r, encoded by HLX47_RS02770 or HLX47_RS02330 or HLX47_RS10085.
- MNXM1 + MNXM10 + MNXM473 => MNXM8 + MNXM2476 in the cytosol_5. MNXR95722_c5_r, encoded by HLX47_RS02115 or HLX47_RS05275 or HLX47_RS05540 or HLX47_RS05580 or HLX47_RS06180 or HLX47_RS12220 or HLX47_RS13135 or HLX47_RS13245 or HLX47_RS13790.
- MNXM8 + MNXM2476 => MNXM1 + MNXM10 + MNXM473 in the cytosol_5. MNXR95722_c5, encoded by HLX47_RS02115 or HLX47_RS05275 or HLX47_RS05540 or HLX47_RS05580 or HLX47_RS06180 or HLX47_RS12220 or HLX47_RS13135 or HLX47_RS13245 or HLX47_RS13790.
- 2 MNXM1 + MNXM10 + MNXM850 => H2O + MNXM8 + MNXM4270 in the cytosol_5. MNXR105348_c5_r, encoded by HLX47_RS02115 or HLX47_RS05275 or HLX47_RS05540 or HLX47_RS05580 or HLX47_RS06180 or HLX47_RS12220 or HLX47_RS13135 or HLX47_RS13245 or HLX47_RS13790.
- H2O + MNXM8 + MNXM4270 => 2 MNXM1 + MNXM10 + MNXM850 in the cytosol_5. MNXR105348_c5, encoded by HLX47_RS07810 or HLX47_RS07530 or HLX47_RS07950.
- 2 MNXM1 + MNXM10 + MNXM383 => H2O + MNXM8 + MNXM518 in the cytosol_5. MNXR95744_c5_r, encoded by HLX47_RS02115 or HLX47_RS05275 or HLX47_RS05540 or HLX47_RS05580 or HLX47_RS12220 or HLX47_RS13135 or HLX47_RS13245 or HLX47_RS13790.
- MNXM8 + MNXM729371 => MNXM13 + MNXM10 + MNXM731896 in the cytosol_5. MNXR151547_c5, encoded by HLX47_RS02600.
- 2 MNXM1 + MNXM10 + MNXM735208 => H2O + MNXM8 + MNXM479 in the cytosol_5. MNXR95004_c5_r, encoded by HLX47_RS00865 or HLX47_RS01800 or HLX47_RS05365 or HLX47_RS05530 or HLX47_RS06100 or HLX47_RS10310.
- H2O + MNXM8 + MNXM479 => 2 MNXM1 + MNXM10 + MNXM735208 in the cytosol_5. MNXR95004_c5, encoded by HLX47_RS00865 or HLX47_RS01800 or HLX47_RS05365 or HLX47_RS05530 or HLX47_RS06100 or HLX47_RS10310.
- 2 MNXM1 + MNXM10 + MNXM730246 => H2O + MNXM8 + MNXM726701 in the cytosol_5. MNXR151464_c5_r, encoded by HLX47_RS02115 or HLX47_RS05275 or HLX47_RS05540 or HLX47_RS05580 or HLX47_RS06180 or HLX47_RS12220 or HLX47_RS13135 or HLX47_RS13245 or HLX47_RS13790.
- H2O + MNXM8 + MNXM726701 => 2 MNXM1 + MNXM10 + MNXM730246 in the cytosol_5. MNXR151464_c5, encoded by HLX47_RS10430.
- 2 MNXM1 + MNXM10 + MNXM2422 => H2O + MNXM8 + MNXM2716 in the cytosol_5. MNXR107839_c5_r, encoded by HLX47_RS13385.
- H2O + MNXM8 + MNXM2716 => 2 MNXM1 + MNXM10 + MNXM2422 in the cytosol_5. MNXR107839_c5, encoded by HLX47_RS13385.
- 2 MNXM1 + MNXM10 + MNXM730078 => H2O + MNXM8 + MNXM1593 in the cytosol_5. MNXR107840_c5_r, encoded by HLX47_RS04070.
- H2O + MNXM8 + MNXM1593 => 2 MNXM1 + MNXM10 + MNXM730078 in the cytosol_5. MNXR107840_c5, encoded by HLX47_RS05220.
- MNXM1 + MNXM10 + MNXM1137655 => MNXM8 + MNXM2757 in the cytosol_5. MNXR134334_c5_r, encoded by HLX47_RS05055.
- MNXM8 + MNXM725944 => MNXM13 + MNXM10 + MNXM159 in the cytosol_5. MNXR106779_c5, encoded by HLX47_RS05875 or HLX47_RS06980 or HLX47_RS06975.
- MNXM1 + MNXM10 + MNXM735455 => MNXM8 + MNXM1281 in the cytosol_5. MNXR147964_c5_r, encoded by HLX47_RS08335.
- MNXM8 + MNXM1281 => MNXM1 + MNXM10 + MNXM735455 in the cytosol_5. MNXR147964_c5, encoded by HLX47_RS09845.
- 2 MNXM1 + MNXM10 + MNXM268 => H2O + MNXM8 + MNXM741240 in the cytosol_5. MNXR151529_c5_r, encoded by HLX47_RS11300.
- H2O + MNXM8 + MNXM741240 => 2 MNXM1 + MNXM10 + MNXM268 in the cytosol_5. MNXR151529_c5, encoded by HLX47_RS11300.
- MNXM1 + MNXM10 + MNXM1214 => MNXM8 + MNXM739426 in the cytosol_5. MNXR101419_c5_r, encoded by HLX47_RS02115 or HLX47_RS05275 or HLX47_RS05540 or HLX47_RS05580 or HLX47_RS06180 or HLX47_RS12220 or HLX47_RS13135 or HLX47_RS13245 or HLX47_RS13790.
- MNXM8 + MNXM739426 => MNXM1 + MNXM10 + MNXM1214 in the cytosol_5. MNXR101419_c5, encoded by HLX47_RS02115 or HLX47_RS05275 or HLX47_RS05540 or HLX47_RS05580 or HLX47_RS06180 or HLX47_RS12220 or HLX47_RS13135 or HLX47_RS13245 or HLX47_RS13790.
- 2 MNXM1 + MNXM10 + MNXM1312 => H2O + MNXM8 + MNXM1895 in the cytosol_5. MNXR100083_c5_r, encoded by HLX47_RS06980 or HLX47_RS06975.
- H2O + MNXM8 + MNXM735455 => 2 MNXM1 + MNXM10 + MNXM1107769 in the cytosol_5. MNXR147168_c5, encoded by HLX47_RS06705.
- 2 MNXM1 + MNXM10 + MNXM738927 => H2O + MNXM8 + MNXM940 in the cytosol_5. MNXR104876_c5_r, encoded by HLX47_RS02115 or HLX47_RS05275 or HLX47_RS05540 or HLX47_RS05580 or HLX47_RS12220 or HLX47_RS13135 or HLX47_RS13245 or HLX47_RS13790.
- H2O + MNXM8 + MNXM909 => 2 MNXM1 + MNXM10 + MNXM731834 in the cytosol_5. MNXR101019_c5, encoded by HLX47_RS00735.
- 2 MNXM1 + MNXM10 + MNXM645 => H2O + MNXM8 + MNXM1401 in the cytosol_5. MNXR94831_c5_r, encoded by HLX47_RS02335.
- H2O + MNXM8 + MNXM1401 => 2 MNXM1 + MNXM10 + MNXM645 in the cytosol_5. MNXR94831_c5, encoded by HLX47_RS02335.
- MNXM1 + MNXM10 + MNXM732894 => MNXM8 + MNXM169484 in the cytosol_5. MNXR148249_c5_r, encoded by HLX47_RS06955 or HLX47_RS07085 and HLX47_RS07090.
- MNXM8 + MNXM169484 => MNXM1 + MNXM10 + MNXM732894 in the cytosol_5. MNXR148249_c5, encoded by HLX47_RS06955 or HLX47_RS07085 and HLX47_RS07090.
- 2 MNXM1 + MNXM10 + MNXM1572 => H2O + MNXM8 + MNXM305 in the cytosol_5. MNXR105358_c5_r, encoded by HLX47_RS02115 or HLX47_RS05275 or HLX47_RS05540 or HLX47_RS05580 or HLX47_RS06180 or HLX47_RS12220 or HLX47_RS13135 or HLX47_RS13245 or HLX47_RS13790.
- H2O + MNXM8 + MNXM727276 + MNXM305 => MNXM1 + MNXM10 + MNXM60 + MNXM1106156 in the cytosol_5. MNXR101668_c5, no gene assigned.
- 3 MNXM1 + MNXM10 + MNXM726803 => H2O + MNXM8 + MNXM730595 in the cytosol_5. MNXR151083_c5_r, encoded by HLX47_RS08335.
- H2O + MNXM8 + MNXM730595 => 3 MNXM1 + MNXM10 + MNXM726803 in the cytosol_5. MNXR151083_c5, encoded by HLX47_RS08335.
- MNXM1 + MNXM10 + MNXM3482 => MNXM8 + MNXM3460 in the cytosol_5. MNXR97263_c5_r, encoded by HLX47_RS06930.
- MNXM8 + MNXM3460 => MNXM1 + MNXM10 + MNXM3482 in the cytosol_5. MNXR97263_c5, encoded by HLX47_RS06930.
- MNXM1 + MNXM10 + MNXM479 => MNXM8 + MNXM4964 in the cytosol_5. MNXR108795_c5_r, encoded by HLX47_RS01905.
- MNXM8 + MNXM4964 => MNXM1 + MNXM10 + MNXM479 in the cytosol_5. MNXR108795_c5, encoded by HLX47_RS02225.
- 2 MNXM1 + MNXM10 + MNXM727084 => H2O + MNXM8 + MNXM1107920 in the cytosol_5. MNXR152688_c5_r, encoded by HLX47_RS11940.
- H2O + MNXM8 + MNXM1107920 => 2 MNXM1 + MNXM10 + MNXM727084 in the cytosol_5. MNXR152688_c5, encoded by HLX47_RS11940.
- MNXM1 + MNXM10 + MNXM1602 => MNXM8 + MNXM741109 in the cytosol_5. MNXR100878_c5_r, encoded by HLX47_RS02115 or HLX47_RS05275 or HLX47_RS05540 or HLX47_RS05580 or HLX47_RS06180 or HLX47_RS12220 or HLX47_RS13135 or HLX47_RS13245 or HLX47_RS13790.
- MNXM741109 => H2O + MNXM1706 in the cytosol_5. MNXR100827_c5, encoded by HLX47_RS11935.
- H2O + MNXM1706 => MNXM730929 in the cytosol_5. MNXR100826_c5, encoded by HLX47_RS08985.
- MNXM730929 => MNXM741109 in the cytosol_5. MNXR113536_c5, no gene assigned.
- MNXM8 + MNXM741109 => MNXM1 + MNXM10 + MNXM1602 in the cytosol_5. MNXR100878_c5, encoded by HLX47_RS11930.
- MNXM1 + MNXM10 + MNXM733010 => 2 H2O + MNXM8 + MNXM848 in the cytosol_5. MNXR145234_c5_r, encoded by HLX47_RS06025.
- 2 H2O + MNXM8 + MNXM848 => MNXM1 + MNXM10 + MNXM733010 in the cytosol_5. MNXR145234_c5, encoded by HLX47_RS10215 and HLX47_RS10220.
- 2 MNXM1 + MNXM10 + MNXM1107209 => H2O + MNXM8 + MNXM1174 in the cytosol_5. MNXR192167_c5_r, encoded by HLX47_RS06930.
- H2O + MNXM8 + MNXM1174 => 2 MNXM1 + MNXM10 + MNXM1107209 in the cytosol_5. MNXR192167_c5, encoded by HLX47_RS12420.
- MNXM1 + MNXM10 + MNXM1174 => MNXM8 + MNXM1103845 in the cytosol_5. MNXR189056_c5_r, encoded by HLX47_RS06930.
- MNXM8 + MNXM1103845 => MNXM1 + MNXM10 + MNXM1174 in the cytosol_5. MNXR189056_c5, encoded by HLX47_RS01355 or HLX47_RS06245 or HLX47_RS06935.
- MNXM1 + MNXM10 + MNXM1104147 => MNXM8 + MNXM1104176 in the cytosol_5. MNXR109134_c5_r, encoded by HLX47_RS13120.
- MNXM8 + MNXM1104176 => MNXM1 + MNXM10 + MNXM1104147 in the cytosol_5. MNXR109134_c5, encoded by HLX47_RS06930.
- MNXM1 + MNXM10 + MNXM1104105 => MNXM8 + MNXM1106013 in the cytosol_5. MNXR189058_c5_r, encoded by HLX47_RS02115 or HLX47_RS05275 or HLX47_RS05540 or HLX47_RS05580 or HLX47_RS06180 or HLX47_RS12220 or HLX47_RS13135 or HLX47_RS13245 or HLX47_RS13790.
- MNXM8 + MNXM1106013 => MNXM1 + MNXM10 + MNXM1104105 in the cytosol_5. MNXR189058_c5, encoded by HLX47_RS02115 or HLX47_RS05275 or HLX47_RS05540 or HLX47_RS05580 or HLX47_RS06180 or HLX47_RS12220 or HLX47_RS13135 or HLX47_RS13245 or HLX47_RS13790.
- MNXM1 + MNXM10 + MNXM1633 => MNXM8 + MNXM2931 in the cytosol_5. MNXR94833_c5_r, encoded by HLX47_RS02115 or HLX47_RS05275 or HLX47_RS05540 or HLX47_RS05580 or HLX47_RS12220 or HLX47_RS13135 or HLX47_RS13245 or HLX47_RS13790.
- MNXM8 + MNXM2931 => MNXM1 + MNXM10 + MNXM1633 in the cytosol_5. MNXR94833_c5, encoded by HLX47_RS02115 or HLX47_RS05275 or HLX47_RS05540 or HLX47_RS05580 or HLX47_RS12220 or HLX47_RS13135 or HLX47_RS13245 or HLX47_RS13790.
- 2 MNXM1 + MNXM10 + MNXM3473 => H2O + MNXM8 + MNXM1633 in the cytosol_5. MNXR94840_c5_r, encoded by HLX47_RS02115 or HLX47_RS05275 or HLX47_RS05540 or HLX47_RS05580 or HLX47_RS12220 or HLX47_RS13135 or HLX47_RS13245 or HLX47_RS13790.
- H2O + MNXM8 + MNXM1633 => 2 MNXM1 + MNXM10 + MNXM3473 in the cytosol_5. MNXR94840_c5, encoded by HLX47_RS02115 or HLX47_RS05275 or HLX47_RS05540 or HLX47_RS05580 or HLX47_RS12220 or HLX47_RS13135 or HLX47_RS13245 or HLX47_RS13790.
- 2 MNXM1 + MNXM10 + MNXM3287 => H2O + MNXM8 + MNXM4183 in the cytosol_5. MNXR94912_c5_r, encoded by HLX47_RS02115 or HLX47_RS05275 or HLX47_RS05540 or HLX47_RS05580 or HLX47_RS06180 or HLX47_RS12220 or HLX47_RS13135 or HLX47_RS13245 or HLX47_RS13790.
- H2O + MNXM8 + MNXM4183 => 2 MNXM1 + MNXM10 + MNXM3287 in the cytosol_5. MNXR94912_c5, encoded by HLX47_RS02115 or HLX47_RS05275 or HLX47_RS05540 or HLX47_RS05580 or HLX47_RS06180 or HLX47_RS12220 or HLX47_RS13135 or HLX47_RS13245 or HLX47_RS13790.
- 2 MNXM1 + MNXM10 + MNXM730643 => H2O + MNXM8 + MNXM730543 in the cytosol_5. MNXR94928_c5_r, encoded by HLX47_RS02115 or HLX47_RS05275 or HLX47_RS05540 or HLX47_RS05580 or HLX47_RS06180 or HLX47_RS12220 or HLX47_RS13135 or HLX47_RS13245 or HLX47_RS13790.
- H2O + MNXM8 + MNXM730543 => 2 MNXM1 + MNXM10 + MNXM730643 in the cytosol_5. MNXR94928_c5, encoded by HLX47_RS02115 or HLX47_RS05275 or HLX47_RS05540 or HLX47_RS05580 or HLX47_RS06180 or HLX47_RS12220 or HLX47_RS13135 or HLX47_RS13245 or HLX47_RS13790.
- 2 MNXM1 + MNXM10 + MNXM732179 => H2O + MNXM8 + MNXM1057 in the cytosol_5. MNXR149018_c5_r, encoded by HLX47_RS05875 or HLX47_RS06980 or HLX47_RS06975.
- H2O + MNXM8 + MNXM1057 => 2 MNXM1 + MNXM10 + MNXM732179 in the cytosol_5. MNXR149018_c5, encoded by HLX47_RS07120.
- 2 MNXM1 + MNXM10 + MNXM91418 => H2O + MNXM8 + MNXM5416 in the cytosol_5. MNXR101326_c5_r, encoded by HLX47_RS01390.
- H2O + MNXM8 + MNXM5416 => 2 MNXM1 + MNXM10 + MNXM91418 in the cytosol_5. MNXR101326_c5, encoded by HLX47_RS02355.
- 2 MNXM1 + MNXM10 + MNXM1757 => H2O + MNXM8 + MNXM1763 in the cytosol_5. MNXR104368_c5_r, encoded by HLX47_RS02115 or HLX47_RS05275 or HLX47_RS05540 or HLX47_RS05580 or HLX47_RS06180 or HLX47_RS11310 or HLX47_RS12220 or HLX47_RS13135 or HLX47_RS13245 or HLX47_RS13790.
- H2O + MNXM8 + MNXM1763 => 2 MNXM1 + MNXM10 + MNXM1757 in the cytosol_5. MNXR104368_c5, encoded by HLX47_RS02115 or HLX47_RS05275 or HLX47_RS05540 or HLX47_RS05580 or HLX47_RS06180 or HLX47_RS11310 or HLX47_RS12220 or HLX47_RS13135 or HLX47_RS13245 or HLX47_RS13790.
- 2 MNXM1 + MNXM10 + MNXM2083 => H2O + MNXM8 + MNXM1527 in the cytosol_5. MNXR101805_c5_r, encoded by HLX47_RS11930.
- H2O + MNXM8 + MNXM1527 => 2 MNXM1 + MNXM10 + MNXM2083 in the cytosol_5. MNXR101805_c5, encoded by HLX47_RS11930.
- 2 MNXM1 + MNXM10 + MNXM4764 => H2O + MNXM8 + MNXM5879 in the cytosol_5. MNXR109411_c5_r, encoded by HLX47_RS02115 or HLX47_RS05275 or HLX47_RS05540 or HLX47_RS05580 or HLX47_RS12220 or HLX47_RS13245 or HLX47_RS13790.
- H2O + MNXM8 + MNXM5879 => 2 MNXM1 + MNXM10 + MNXM4764 in the cytosol_5. MNXR109411_c5, encoded by HLX47_RS02115 or HLX47_RS05275 or HLX47_RS05540 or HLX47_RS05580 or HLX47_RS12220 or HLX47_RS13245 or HLX47_RS13790.
- MNXM1 + MNXM10 + MNXM2194 => MNXM8 + MNXM3180 in the cytosol_5. MNXR109444_c5_r, encoded by HLX47_RS02115 or HLX47_RS05275 or HLX47_RS05540 or HLX47_RS05580 or HLX47_RS06180 or HLX47_RS12220 or HLX47_RS13135 or HLX47_RS13245 or HLX47_RS13790.
- MNXM8 + MNXM3180 => MNXM1 + MNXM10 + MNXM2194 in the cytosol_5. MNXR109444_c5, encoded by HLX47_RS02115 or HLX47_RS05275 or HLX47_RS05540 or HLX47_RS05580 or HLX47_RS06180 or HLX47_RS12220 or HLX47_RS13135 or HLX47_RS13245 or HLX47_RS13790.
- 2 MNXM1 + MNXM10 + MNXM2088 => H2O + MNXM8 + MNXM2194 in the cytosol_5. MNXR109445_c5_r, encoded by HLX47_RS02115 or HLX47_RS05275 or HLX47_RS05540 or HLX47_RS05580 or HLX47_RS06180 or HLX47_RS11710 or HLX47_RS12220 or HLX47_RS13135 or HLX47_RS13245 or HLX47_RS13790.
- H2O + MNXM8 + MNXM2194 => 2 MNXM1 + MNXM10 + MNXM2088 in the cytosol_5. MNXR109445_c5, encoded by HLX47_RS02115 or HLX47_RS05275 or HLX47_RS05540 or HLX47_RS05580 or HLX47_RS06180 or HLX47_RS11710 or HLX47_RS12220 or HLX47_RS13135 or HLX47_RS13245 or HLX47_RS13790.
- 2 MNXM1 + MNXM10 + MNXM1468 => H2O + MNXM8 + MNXM1816 in the cytosol_5. MNXR109457_c5_r, encoded by HLX47_RS12785.
- H2O + MNXM8 + MNXM1816 => 2 MNXM1 + MNXM10 + MNXM1468 in the cytosol_5. MNXR109457_c5, encoded by HLX47_RS12785.
- MNXM1 + MNXM10 + MNXM1854 => MNXM8 + MNXM736417 + MNXM726899 in the cytosol_5. MNXR109469_c5_r, encoded by HLX47_RS02115 or HLX47_RS05275 or HLX47_RS05540 or HLX47_RS05580 or HLX47_RS06180 or HLX47_RS12220 or HLX47_RS13135 or HLX47_RS13245 or HLX47_RS13790.
- MNXM8 + MNXM736417 + MNXM726899 => MNXM1 + MNXM10 + MNXM1854 in the cytosol_5. MNXR109469_c5, encoded by HLX47_RS01370.
- 2 MNXM1 + MNXM10 + MNXM5467 => H2O + MNXM8 + MNXM2927 in the cytosol_5. MNXR100670_c5_r, encoded by HLX47_RS06915.
- H2O + MNXM8 + MNXM2927 => 2 MNXM1 + MNXM10 + MNXM5467 in the cytosol_5. MNXR100670_c5, encoded by HLX47_RS10575.
- MNXM1 + MNXM10 + MNXM5635 => MNXM8 + MNXM734595 in the cytosol_5. MNXR149252_c5_r, encoded by HLX47_RS09765.
- MNXM8 + MNXM734595 => MNXM1 + MNXM10 + MNXM5635 in the cytosol_5. MNXR149252_c5, encoded by HLX47_RS01905.
- MNXM1 + MNXM10 + MNXM1711 => MNXM8 + MNXM1670 in the cytosol_5. MNXR138038_c5_r, encoded by HLX47_RS00735 or HLX47_RS03480 or HLX47_RS02200.
- MNXM8 + MNXM1670 => MNXM1 + MNXM10 + MNXM1711 in the cytosol_5. MNXR138038_c5, encoded by HLX47_RS11710.
- 2 MNXM1 + MNXM10 + MNXM2414 => H2O + MNXM8 + MNXM2149 in the cytosol_5. MNXR103375_c5_r, encoded by HLX47_RS06930.
- H2O + MNXM8 + MNXM2149 => 2 MNXM1 + MNXM10 + MNXM2414 in the cytosol_5. MNXR103375_c5, encoded by HLX47_RS06930.
- MNXM1 + MNXM10 + MNXM6043 => MNXM8 + MNXM6494 in the cytosol_5. MNXR110642_c5_r, encoded by HLX47_RS06930.
- MNXM8 + MNXM6494 => MNXM1 + MNXM10 + MNXM6043 in the cytosol_5. MNXR110642_c5, encoded by HLX47_RS06930.
- MNXM1 + MNXM10 + MNXM4972 => MNXM8 + MNXM4910 in the cytosol_5. MNXR110652_c5_r, encoded by HLX47_RS06380.
- MNXM8 + MNXM4910 => MNXM1 + MNXM10 + MNXM4972 in the cytosol_5. MNXR110652_c5, encoded by HLX47_RS06930.
- 2 MNXM1 + MNXM10 + MNXM1949 => H2O + MNXM8 + MNXM434 in the cytosol_5. MNXR110697_c5_r, encoded by HLX47_RS06420.
- H2O + MNXM8 + MNXM434 => 2 MNXM1 + MNXM10 + MNXM1949 in the cytosol_5. MNXR110697_c5, encoded by HLX47_RS02115 or HLX47_RS05275 or HLX47_RS05540 or HLX47_RS05580 or HLX47_RS12220 or HLX47_RS13135 or HLX47_RS13245 or HLX47_RS13790.
- MNXM1 + MNXM10 + MNXM1107851 => MNXM8 + MNXM3633 in the cytosol_5. MNXR110845_c5_r, encoded by HLX47_RS07095.
- MNXM8 + MNXM3633 => MNXM1 + MNXM10 + MNXM1107851 in the cytosol_5. MNXR110845_c5, encoded by HLX47_RS06970.
- 2 MNXM1 + MNXM10 + MNXM1475 => H2O + MNXM8 + MNXM2121 in the cytosol_5. MNXR110855_c5_r, encoded by HLX47_RS07095.
- H2O + MNXM8 + MNXM2121 => 2 MNXM1 + MNXM10 + MNXM1475 in the cytosol_5. MNXR110855_c5, encoded by HLX47_RS02610.
- MNXM1 + MNXM10 + MNXM733553 => MNXM8 + MNXM740827 in the cytosol_5. MNXR147857_c5_r, encoded by HLX47_RS11140.
- MNXM8 + MNXM740827 => MNXM1 + MNXM10 + MNXM733553 in the cytosol_5. MNXR147857_c5, encoded by HLX47_RS11140.
- MNXM1 + MNXM10 + MNXM741253 => MNXM8 + MNXM731218 in the cytosol_5. MNXR144969_c5_r, no gene assigned.
- MNXM8 + MNXM731218 => MNXM1 + MNXM10 + MNXM741253 in the cytosol_5. MNXR144969_c5, encoded by HLX47_RS11615.
- 2 MNXM1 + MNXM10 + MNXM737 => H2O + MNXM8 + MNXM2483 in the cytosol_5. MNXR111262_c5_r, encoded by HLX47_RS01615 and HLX47_RS01620 or HLX47_RS06915.
- H2O + MNXM8 + MNXM2483 => 2 MNXM1 + MNXM10 + MNXM737 in the cytosol_5. MNXR111262_c5, encoded by HLX47_RS10465.
- MNXM1 + MNXM10 + MNXM731117 => MNXM8 + MNXM1106940 in the cytosol_5. MNXR191302_c5_r, encoded by HLX47_RS06930.
- MNXM1106940 => H2O + MNXM731119 in the cytosol_5. MNXR191300_c5, encoded by HLX47_RS01355 or HLX47_RS06245 or HLX47_RS06935.
- H2O + MNXM731119 => MNXM1106940 in the cytosol_5. MNXR191300_c5_r, encoded by HLX47_RS01355 or HLX47_RS06245 or HLX47_RS06935.
- MNXM8 + MNXM1106940 => MNXM1 + MNXM10 + MNXM731117 in the cytosol_5. MNXR191302_c5, encoded by HLX47_RS06930.
- MNXM1 + MNXM10 + MNXM731112 => MNXM8 + MNXM1106938 in the cytosol_5. MNXR191306_c5_r, encoded by HLX47_RS06930.
- MNXM1106938 => H2O + MNXM731114 in the cytosol_5. MNXR191304_c5, encoded by HLX47_RS01355 or HLX47_RS06245 or HLX47_RS06935.
- H2O + MNXM731114 => MNXM1106938 in the cytosol_5. MNXR191304_c5_r, encoded by HLX47_RS01355 or HLX47_RS06245 or HLX47_RS06935.
- MNXM8 + MNXM1106938 => MNXM1 + MNXM10 + MNXM731112 in the cytosol_5. MNXR191306_c5, encoded by HLX47_RS06930.
- MNXM1 + MNXM10 + MNXM731107 => MNXM8 + MNXM1106936 in the cytosol_5. MNXR191310_c5_r, encoded by HLX47_RS06930.
- MNXM1106936 => H2O + MNXM731109 in the cytosol_5. MNXR191308_c5, encoded by HLX47_RS01355 or HLX47_RS06245 or HLX47_RS06935.
- H2O + MNXM731109 => MNXM1106936 in the cytosol_5. MNXR191308_c5_r, encoded by HLX47_RS01355 or HLX47_RS06245 or HLX47_RS06935.
- MNXM8 + MNXM1106936 => MNXM1 + MNXM10 + MNXM731107 in the cytosol_5. MNXR191310_c5, encoded by HLX47_RS06930.
- MNXM1 + MNXM10 + MNXM91783 => MNXM8 + MNXM1103305 in the cytosol_5. MNXR189195_c5_r, encoded by HLX47_RS06930.
- MNXM8 + MNXM1103305 => MNXM1 + MNXM10 + MNXM91783 in the cytosol_5. MNXR189195_c5, encoded by HLX47_RS06930.
- MNXM1 + MNXM10 + MNXM739237 => MNXM8 + MNXM730604 in the cytosol_5. MNXR150118_c5_r, encoded by HLX47_RS01355 or HLX47_RS06245 or HLX47_RS06935.
- MNXM8 + MNXM730604 => MNXM1 + MNXM10 + MNXM739237 in the cytosol_5. MNXR150118_c5, encoded by HLX47_RS01355 or HLX47_RS06245 or HLX47_RS06935.
- MNXM1 + MNXM10 + MNXM738151 => MNXM8 + MNXM738112 in the cytosol_5. MNXR111673_c5_r, encoded by HLX47_RS09285.
- MNXM8 + MNXM738112 => MNXM1 + MNXM10 + MNXM738151 in the cytosol_5. MNXR111673_c5, encoded by HLX47_RS09285.
- 2 MNXM1 + MNXM10 + MNXM1043 => H2O + MNXM8 + MNXM7260 in the cytosol_5. MNXR95733_c5_r, encoded by HLX47_RS02115 or HLX47_RS05275 or HLX47_RS05540 or HLX47_RS05580 or HLX47_RS12220 or HLX47_RS13135 or HLX47_RS13245 or HLX47_RS13790.
- H2O + MNXM8 + MNXM7260 => 2 MNXM1 + MNXM10 + MNXM1043 in the cytosol_5. MNXR95733_c5, encoded by HLX47_RS02115 or HLX47_RS05275 or HLX47_RS05540 or HLX47_RS05580 or HLX47_RS12220 or HLX47_RS13135 or HLX47_RS13245 or HLX47_RS13790.
- 2 MNXM1 + MNXM10 + MNXM402 => H2O + MNXM8 + MNXM11432 in the cytosol_5. MNXR95735_c5_r, encoded by HLX47_RS02115 or HLX47_RS05275 or HLX47_RS05540 or HLX47_RS05580 or HLX47_RS12220 or HLX47_RS13135 or HLX47_RS13245 or HLX47_RS13790.
- H2O + MNXM8 + MNXM11432 => 2 MNXM1 + MNXM10 + MNXM402 in the cytosol_5. MNXR95735_c5, encoded by HLX47_RS02115 or HLX47_RS05275 or HLX47_RS05540 or HLX47_RS05580 or HLX47_RS12220 or HLX47_RS13135 or HLX47_RS13245 or HLX47_RS13790.
- 2 MNXM1 + MNXM314 + MNXM10 => H2O + MNXM8 + MNXM13002 in the cytosol_5. MNXR95737_c5_r, encoded by HLX47_RS02115 or HLX47_RS05275 or HLX47_RS05540 or HLX47_RS05580 or HLX47_RS12220 or HLX47_RS13135 or HLX47_RS13245 or HLX47_RS13790.
- H2O + MNXM8 + MNXM13002 => 2 MNXM1 + MNXM314 + MNXM10 in the cytosol_5. MNXR95737_c5, encoded by HLX47_RS02115 or HLX47_RS05275 or HLX47_RS05540 or HLX47_RS05580 or HLX47_RS12220 or HLX47_RS13135 or HLX47_RS13245 or HLX47_RS13790.
- 2 MNXM1 + MNXM10 + MNXM3382 => H2O + MNXM8 + MNXM730613 in the cytosol_5. MNXR152954_c5_r, encoded by HLX47_RS02115 or HLX47_RS05275 or HLX47_RS05540 or HLX47_RS05580 or HLX47_RS12220 or HLX47_RS13135 or HLX47_RS13245 or HLX47_RS13790.
- H2O + MNXM8 + MNXM730613 => 2 MNXM1 + MNXM10 + MNXM3382 in the cytosol_5. MNXR152954_c5, encoded by HLX47_RS02115 or HLX47_RS05275 or HLX47_RS05540 or HLX47_RS05580 or HLX47_RS12220 or HLX47_RS13135 or HLX47_RS13245 or HLX47_RS13790.
- 2 MNXM1 + MNXM10 + MNXM1653 => H2O + MNXM8 + MNXM8718 in the cytosol_5. MNXR95758_c5_r, encoded by HLX47_RS02115 or HLX47_RS05275 or HLX47_RS05540 or HLX47_RS05580 or HLX47_RS06180 or HLX47_RS12220 or HLX47_RS13135 or HLX47_RS13245 or HLX47_RS13790.
- H2O + MNXM8 + MNXM8718 => 2 MNXM1 + MNXM10 + MNXM1653 in the cytosol_5. MNXR95758_c5, encoded by HLX47_RS02115 or HLX47_RS05275 or HLX47_RS05540 or HLX47_RS05580 or HLX47_RS06180 or HLX47_RS12220 or HLX47_RS13135 or HLX47_RS13245 or HLX47_RS13790.
- 2 MNXM1 + MNXM10 + MNXM7416 => H2O + MNXM8 + MNXM8711 in the cytosol_5. MNXR95759_c5_r, encoded by HLX47_RS02115 or HLX47_RS05275 or HLX47_RS05540 or HLX47_RS05580 or HLX47_RS12220 or HLX47_RS13135 or HLX47_RS13245 or HLX47_RS13790.
- H2O + MNXM8 + MNXM8711 => 2 MNXM1 + MNXM10 + MNXM7416 in the cytosol_5. MNXR95759_c5, encoded by HLX47_RS02115 or HLX47_RS05275 or HLX47_RS05540 or HLX47_RS05580 or HLX47_RS12220 or HLX47_RS13135 or HLX47_RS13245 or HLX47_RS13790.
- 2 MNXM1 + MNXM10 + MNXM750 => H2O + MNXM8 + MNXM2705 in the cytosol_5. MNXR95760_c5_r, encoded by HLX47_RS09380 or HLX47_RS09230 or HLX47_RS09225.
- H2O + MNXM8 + MNXM2705 => 2 MNXM1 + MNXM10 + MNXM750 in the cytosol_5. MNXR95760_c5, encoded by HLX47_RS09380 or HLX47_RS09230 or HLX47_RS09225.
- 2 MNXM1 + MNXM10 + MNXM12480 => H2O + MNXM8 + MNXM19927 in the cytosol_5. MNXR95761_c5_r, encoded by HLX47_RS09380 or HLX47_RS09230 or HLX47_RS09225.
- H2O + MNXM8 + MNXM19927 => 2 MNXM1 + MNXM10 + MNXM12480 in the cytosol_5. MNXR95761_c5, encoded by HLX47_RS09380 or HLX47_RS09230 or HLX47_RS09225.
- MNXM1 + MNXM10 + MNXM20 => MNXM8 + MNXM733231 in the cytosol_5. MNXR152922_c5_r, encoded by HLX47_RS06250.
- MNXM8 + MNXM733231 => MNXM1 + MNXM10 + MNXM20 in the cytosol_5. MNXR152922_c5, encoded by HLX47_RS08330.
- 2 MNXM1 + MNXM10 + MNXM1103802 => MNXM8 + MNXM12160 in the cytosol_5. MNXR136657_c5_r, encoded by HLX47_RS00735.
- MNXM8 + MNXM12160 => 2 MNXM1 + MNXM10 + MNXM1103802 in the cytosol_5. MNXR136657_c5, encoded by HLX47_RS00735.
- MNXM1 + MNXM10 + MNXM20 => MNXM8 + MNXM1101251 in the cytosol_5. MNXR111769_c5_r, encoded by HLX47_RS12140.
- MNXM8 + MNXM1101251 => MNXM1 + MNXM10 + MNXM20 in the cytosol_5. MNXR111769_c5, encoded by HLX47_RS03200 or HLX47_RS02830 and HLX47_RS09995.
- MNXM1 + MNXM10 + MNXM6955 => H2O + MNXM8 + MNXM3196 in the cytosol_5. MNXR95106_c5_r, encoded by HLX47_RS13120.
- H2O + MNXM8 + MNXM3196 => MNXM1 + MNXM10 + MNXM6955 in the cytosol_5. MNXR95106_c5, encoded by HLX47_RS07580.
- 2 MNXM1 + MNXM10 + MNXM5656 => H2O + MNXM8 + MNXM2968 in the cytosol_5. MNXR111837_c5_r, encoded by HLX47_RS00325.
- H2O + MNXM8 + MNXM2968 => 2 MNXM1 + MNXM10 + MNXM5656 in the cytosol_5. MNXR111837_c5, encoded by HLX47_RS00325.
- MNXM1 + MNXM10 + MNXM3835 => MNXM8 + MNXM6074 in the cytosol_5. MNXR111858_c5_r, encoded by HLX47_RS13120.
- MNXM8 + MNXM6074 => MNXM1 + MNXM10 + MNXM3835 in the cytosol_5. MNXR111858_c5, encoded by HLX47_RS13120.
- 2 MNXM1 + MNXM10 + MNXM6085 => H2O + MNXM8 + MNXM3835 in the cytosol_5. MNXR111859_c5_r, encoded by HLX47_RS02115 or HLX47_RS05275 or HLX47_RS05540 or HLX47_RS05580 or HLX47_RS12220 or HLX47_RS13135 or HLX47_RS13245 or HLX47_RS13790.
- H2O + MNXM8 + MNXM3835 => 2 MNXM1 + MNXM10 + MNXM6085 in the cytosol_5. MNXR111859_c5, encoded by HLX47_RS02115 or HLX47_RS05275 or HLX47_RS05540 or HLX47_RS05580 or HLX47_RS12220 or HLX47_RS13135 or HLX47_RS13245 or HLX47_RS13790.
- MNXM1 + MNXM10 + MNXM6125 => MNXM8 + MNXM6882 in the cytosol_5. MNXR111862_c5_r, encoded by HLX47_RS10785.
- MNXM8 + MNXM6882 => MNXM1 + MNXM10 + MNXM6125 in the cytosol_5. MNXR111862_c5, encoded by HLX47_RS05585.
- 2 MNXM1 + MNXM10 + MNXM726250 => H2O + MNXM8 + MNXM730481 in the cytosol_5. MNXR150234_c5_r, encoded by HLX47_RS00325.
- H2O + MNXM8 + MNXM730481 => 2 MNXM1 + MNXM10 + MNXM726250 in the cytosol_5. MNXR150234_c5, encoded by HLX47_RS05585.
- MNXM1 + MNXM10 + MNXM1137687 => H2O + MNXM8 + MNXM2779 in the cytosol_5. MNXR195380_c5_r, encoded by HLX47_RS08225.
- H2O + MNXM8 + MNXM2779 => MNXM1 + MNXM10 + MNXM1137687 in the cytosol_5. MNXR195380_c5, encoded by HLX47_RS08225.
- 2 MNXM1 + MNXM10 + MNXM4661 => H2O + MNXM8 + MNXM4040 in the cytosol_5. MNXR94915_c5_r, encoded by HLX47_RS03970 or HLX47_RS03625 or HLX47_RS06120.
- H2O + MNXM8 + MNXM4040 => 2 MNXM1 + MNXM10 + MNXM4661 in the cytosol_5. MNXR94915_c5, encoded by HLX47_RS03970 or HLX47_RS03625 or HLX47_RS06120.
- 2 MNXM1 + MNXM10 + MNXM3331 => H2O + MNXM8 + MNXM4077 in the cytosol_5. MNXR95031_c5_r, encoded by HLX47_RS06930.
- H2O + MNXM8 + MNXM4077 => 2 MNXM1 + MNXM10 + MNXM3331 in the cytosol_5. MNXR95031_c5, encoded by HLX47_RS03200 or HLX47_RS02830 or HLX47_RS09995 and HLX47_RS09665.
- MNXM1 + MNXM10 + MNXM5312 => MNXM8 + MNXM729378 in the cytosol_5. MNXR109409_c5_r, encoded by HLX47_RS07615.
- MNXM8 + MNXM729378 => MNXM1 + MNXM10 + MNXM5312 in the cytosol_5. MNXR109409_c5, encoded by HLX47_RS13120.
- MNXM1 + MNXM10 + MNXM6216 => MNXM8 + MNXM5676 in the cytosol_5. MNXR109410_c5_r, encoded by HLX47_RS02060 or HLX47_RS02055 or HLX47_RS13155.
- MNXM8 + MNXM5676 => MNXM1 + MNXM10 + MNXM6216 in the cytosol_5. MNXR109410_c5, encoded by HLX47_RS07615.
- MNXM1 + MNXM10 + MNXM730690 => MNXM8 + MNXM740330 in the cytosol_5. MNXR173232_c5_r, encoded by HLX47_RS00735.
- MNXM8 + MNXM740330 => MNXM1 + MNXM10 + MNXM730690 in the cytosol_5. MNXR173232_c5, encoded by HLX47_RS00735.
- MNXM1 + MNXM10 + MNXM735718 => MNXM8 + MNXM740330 in the cytosol_5. MNXR173233_c5_r, encoded by HLX47_RS00735.
- MNXM8 + MNXM740330 => MNXM1 + MNXM10 + MNXM735718 in the cytosol_5. MNXR173233_c5, encoded by HLX47_RS00735.
- MNXM1 + MNXM10 + MNXM735688 => MNXM8 + MNXM1820 in the cytosol_5. MNXR146245_c5_r, encoded by HLX47_RS10950.
- MNXM8 + MNXM684 => 2 MNXM1 + MNXM10 + MNXM911 in the cytosol_5. MNXR94712_c5, encoded by HLX47_RS02490.
- MNXM1 + MNXM10 + MNXM310 => MNXM8 + MNXM732880 in the cytosol_5. MNXR152943_c5_r, encoded by HLX47_RS00735.
- MNXM8 + MNXM732880 => MNXM1 + MNXM10 + MNXM310 in the cytosol_5. MNXR152943_c5, encoded by HLX47_RS00735.
- MNXM1 + MNXM10 + MNXM1105058 => MNXM8 + MNXM1105920 in the cytosol_5. MNXR192599_c5_r, encoded by HLX47_RS00735 or HLX47_RS02200 or HLX47_RS11400.
- MNXM8 + MNXM1105920 => MNXM1 + MNXM10 + MNXM1105058 in the cytosol_5. MNXR192599_c5, encoded by HLX47_RS09180.
- MNXM1 + MNXM10 + MNXM741255 => MNXM8 + MNXM731220 in the cytosol_5. MNXR173530_c5_r, encoded by HLX47_RS00735 or HLX47_RS03480 or HLX47_RS02200.
- MNXM8 + MNXM731220 => MNXM1 + MNXM10 + MNXM741255 in the cytosol_5. MNXR173530_c5, encoded by HLX47_RS11115.
- MNXM1 + MNXM10 + MNXM20 => MNXM8 + MNXM733230 in the cytosol_5. MNXR114634_c5_r, no gene assigned.
- MNXM1 + MNXM1104266 + MNXM733230 => MNXM26 + MNXM3159 in the cytosol_5. MNXR116529_c5, encoded by HLX47_RS05150.
- MNXM1 + MNXM26 + MNXM729663 => MNXM738068 + MNXM739517 in the cytosol_5. MNXR134353_c5_r, encoded by HLX47_RS02115 or HLX47_RS05275 or HLX47_RS05540 or HLX47_RS05580 or HLX47_RS06180 or HLX47_RS12220 or HLX47_RS13135 or HLX47_RS13245 or HLX47_RS13790.
- MNXM738068 + MNXM1103718 + MNXM735771 => MNXM1 + MNXM11 + MNXM1103302 + MNXM730898 in the cytosol_5. MNXR188696_c5, encoded by HLX47_RS02000.
- 24 MNXM1 + 24 MNXM1103302 + MNXM5882 => 24 MNXM740148 + MNXM6247 in the cytosol_5. MNXR136285_c5_r, encoded by HLX47_RS05610 or HLX47_RS13345.
- 24 MNXM740148 + MNXM6247 => 24 MNXM1 + 24 MNXM1103302 + MNXM5882 in the cytosol_5. MNXR136285_c5, encoded by HLX47_RS05610 or HLX47_RS13345.
- 24 MNXM1 + 24 MNXM1103302 + MNXM5827 => 24 MNXM740148 + MNXM6246 in the cytosol_5. MNXR136286_c5_r, encoded by HLX47_RS05610 or HLX47_RS13345.
- 24 MNXM740148 + MNXM6246 => 24 MNXM1 + 24 MNXM1103302 + MNXM5827 in the cytosol_5. MNXR136286_c5, encoded by HLX47_RS05610 or HLX47_RS13345.
- 24 MNXM1 + 24 MNXM1103302 + MNXM5933 => 24 MNXM740148 + MNXM6248 in the cytosol_5. MNXR136287_c5_r, encoded by HLX47_RS05610 or HLX47_RS13345.
- 24 MNXM740148 + MNXM6248 => 24 MNXM1 + 24 MNXM1103302 + MNXM5933 in the cytosol_5. MNXR136287_c5, encoded by HLX47_RS05610 or HLX47_RS13345.
- 24 MNXM1 + 24 MNXM1103302 + MNXM5792 => 24 MNXM740148 + MNXM6242 in the cytosol_5. MNXR136288_c5_r, encoded by HLX47_RS05610 or HLX47_RS13345.
- 24 MNXM740148 + MNXM6242 => 24 MNXM1 + 24 MNXM1103302 + MNXM5792 in the cytosol_5. MNXR136288_c5, encoded by HLX47_RS05610 or HLX47_RS13345.
- 24 MNXM1 + 24 MNXM1103302 + MNXM5622 => 24 MNXM740148 + MNXM6240 in the cytosol_5. MNXR136289_c5_r, encoded by HLX47_RS05610 or HLX47_RS13345.
- 24 MNXM740148 + MNXM6240 => 24 MNXM1 + 24 MNXM1103302 + MNXM5622 in the cytosol_5. MNXR136289_c5, encoded by HLX47_RS05610 or HLX47_RS13345.
- 24 MNXM1 + 24 MNXM1103302 + MNXM5797 => 24 MNXM740148 + MNXM6245 in the cytosol_5. MNXR136290_c5_r, encoded by HLX47_RS05610 or HLX47_RS13345.
- 24 MNXM740148 + MNXM6245 => 24 MNXM1 + 24 MNXM1103302 + MNXM5797 in the cytosol_5. MNXR136290_c5, encoded by HLX47_RS05610 or HLX47_RS13345.
- 24 MNXM1 + 24 MNXM1103302 + MNXM5794 => 24 MNXM740148 + MNXM6244 in the cytosol_5. MNXR136291_c5_r, encoded by HLX47_RS05610 or HLX47_RS13345.
- 24 MNXM740148 + MNXM6244 => 24 MNXM1 + 24 MNXM1103302 + MNXM5794 in the cytosol_5. MNXR136291_c5, encoded by HLX47_RS05610 or HLX47_RS13345.
- 24 MNXM1 + 24 MNXM1103302 + MNXM5623 => 24 MNXM740148 + MNXM6241 in the cytosol_5. MNXR136292_c5_r, no gene assigned.
- 24 MNXM740148 + MNXM6241 => 24 MNXM1 + 24 MNXM1103302 + MNXM5623 in the cytosol_5. MNXR136292_c5, no gene assigned.
- 24 MNXM1 + 24 MNXM1103302 + MNXM5793 => 24 MNXM740148 + MNXM6243 in the cytosol_5. MNXR136293_c5_r, no gene assigned.
- 24 MNXM740148 + MNXM6243 => 24 MNXM1 + 24 MNXM1103302 + MNXM5793 in the cytosol_5. MNXR136293_c5, no gene assigned.
- MNXM1 + MNXM735438 + MNXM1104352 => MNXM732620 + MNXM1104783 in the cytosol_5. MNXR152841_c5, encoded by HLX47_RS06925.
- H2O + MNXM1104783 => MNXM1103315 in the cytosol_5. MNXR190956_c5_r, encoded by HLX47_RS04545.
- MNXM1103315 => H2O + MNXM1104783 in the cytosol_5. MNXR190956_c5, no gene assigned.
- MNXM8 + MNXM1103315 => MNXM1 + MNXM10 + MNXM1104572 in the cytosol_5. MNXR188212_c5, encoded by HLX47_RS06930.
- MNXM1 + MNXM10 + MNXM1854 => MNXM8 + MNXM2726 in the cytosol_5. MNXR112566_c5_r, no gene assigned.
- MNXM8 + MNXM2726 => MNXM1 + MNXM10 + MNXM1854 in the cytosol_5. MNXR112566_c5, encoded by HLX47_RS08335.
- 2 MNXM1 + MNXM10 + MNXM3479 => H2O + MNXM8 + MNXM2644 in the cytosol_5. MNXR109330_c5_r, encoded by HLX47_RS03945.
- H2O + MNXM8 + MNXM2644 => 2 MNXM1 + MNXM10 + MNXM3479 in the cytosol_5. MNXR109330_c5, encoded by HLX47_RS08335.
- MNXM1 + MNXM10 + MNXM734585 => MNXM8 + MNXM162429 in the cytosol_5. MNXR151007_c5_r, encoded by HLX47_RS03970 or HLX47_RS06200.
- MNXM8 + MNXM162429 => MNXM1 + MNXM10 + MNXM734585 in the cytosol_5. MNXR151007_c5, encoded by HLX47_RS03970 or HLX47_RS06200.
- MNXM1 + MNXM10 + MNXM29311 => MNXM8 + MNXM730407 in the cytosol_5. MNXR120888_c5_r, encoded by HLX47_RS00360 or HLX47_RS03600 or HLX47_RS12020 and HLX47_RS02780 and HLX47_RS02775 or HLX47_RS10090.
- MNXM8 + MNXM730407 => MNXM1 + MNXM10 + MNXM29311 in the cytosol_5. MNXR120888_c5, encoded by HLX47_RS08455.
- MNXM1 + MNXM10 + MNXM305 => MNXM8 + MNXM1105919 in the cytosol_5. MNXR145204_c5_r, encoded by HLX47_RS02170.
- MNXM8 + MNXM1105919 => MNXM1 + MNXM10 + MNXM305 in the cytosol_5. MNXR145204_c5, encoded by HLX47_RS08265.
- MNXM1 + MNXM10 + MNXM727665 => MNXM8 + MNXM3413 in the cytosol_5. MNXR147627_c5_r, encoded by HLX47_RS10310.
- MNXM8 + MNXM3413 => MNXM1 + MNXM10 + MNXM727665 in the cytosol_5. MNXR147627_c5, encoded by HLX47_RS12605.
- MNXM1 + MNXM10 + MNXM728418 => MNXM8 + MNXM1105026 in the cytosol_5. MNXR107038_c5_r, encoded by HLX47_RS08100 and HLX47_RS11305 and HLX47_RS00210.
- MNXM8 + MNXM1105026 => MNXM1 + MNXM10 + MNXM728418 in the cytosol_5. MNXR107038_c5, encoded by HLX47_RS10465.
- 2 MNXM1 + MNXM10 + MNXM740871 => MNXM8 + MNXM739345 in the cytosol_5. MNXR146428_c5_r, encoded by HLX47_RS09125.
- MNXM8 + MNXM739345 => 2 MNXM1 + MNXM10 + MNXM740871 in the cytosol_5. MNXR146428_c5, encoded by HLX47_RS09125.
- MNXM1 + MNXM10 + MNXM1103447 + MNXM729302 => H2O + MNXM8 + MNXM728337 in the cytosol_5. MNXR189125_c5_r, encoded by HLX47_RS08100 and HLX47_RS11305 and HLX47_RS00210.
- MNXM3 + MNXM728337 + MNXM90879 => MNXM1 + MNXM11 + MNXM728294 + MNXM741226 in the cytosol_5. MNXR145295_c5, encoded by HLX47_RS08880.
- MNXM1 + 2 H2O + MNXM5613 => MNXM729302 + MNXM1105732 in the cytosol_5. MNXR145814_c5, encoded by HLX47_RS04990.
- MNXM1105732 + MNXM142 => H2O + MNXM1092536 in the cytosol_5. MNXR154652_c5_r, encoded by HLX47_RS02845.
- H2O + MNXM1092536 => MNXM1105732 + MNXM142 in the cytosol_5. MNXR154652_c5, encoded by HLX47_RS02845.
- MNXM1105732 + MNXM29 => H2O + MNXM1092540 in the cytosol_5. MNXR154654_c5_r, encoded by HLX47_RS02845.
- H2O + MNXM1092540 => MNXM1105732 + MNXM29 in the cytosol_5. MNXR154654_c5, encoded by HLX47_RS02845.
- MNXM741173 + MNXM1105732 => H2O + MNXM8263 in the cytosol_5. MNXR137143_c5_r, encoded by HLX47_RS02845.
- H2O + MNXM8263 => MNXM741173 + MNXM1105732 in the cytosol_5. MNXR137143_c5, encoded by HLX47_RS02845.
- MNXM1105732 + MNXM1106762 => H2O + MNXM1092539 in the cytosol_5. MNXR154655_c5_r, encoded by HLX47_RS02845.
- H2O + MNXM1092539 => MNXM1105732 + MNXM1106762 in the cytosol_5. MNXR154655_c5, encoded by HLX47_RS02845.
- MNXM1105732 + MNXM1107769 => H2O + MNXM1092538 in the cytosol_5. MNXR154656_c5_r, encoded by HLX47_RS02845.
- H2O + MNXM1092538 => MNXM1105732 + MNXM1107769 in the cytosol_5. MNXR154656_c5, encoded by HLX47_RS02845.
- MNXM1105732 + MNXM392 => MNXM23 + MNXM737787 in the cytosol_5. MNXR104504_c5_r, encoded by HLX47_RS03685.
- MNXM737787 + MNXM736325 => MNXM1 + MNXM1103302 + MNXM7664 in the cytosol_5. MNXR103268_c5, no gene assigned.
- MNXM1 + MNXM1104283 + MNXM734522 => MNXM727276 + MNXM737416 in the cytosol_5. MNXR151276_c5, no gene assigned.
- MNXM3 + MNXM727276 + MNXM458 => MNXM1 + MNXM11 + MNXM728294 + MNXM1104300 in the cytosol_5. MNXR147173_c5, encoded by HLX47_RS01615 and HLX47_RS01620 or HLX47_RS06915.
- MNXM1 + MNXM734212 + MNXM1104352 => MNXM727276 + MNXM737491 in the cytosol_5. MNXR136209_c5, no gene assigned.
- MNXM3 + MNXM727276 + MNXM1107192 => MNXM9 + MNXM40333 + MNXM730062 in the cytosol_5. MNXR106887_c5, encoded by HLX47_RS05875 or HLX47_RS06980 or HLX47_RS06975.
- MNXM40333 + MNXM436 => MNXM3 + MNXM736654 in the cytosol_5. MNXR153326_c5_r, encoded by HLX47_RS08755.
- H2O + 2 MNXM3 + MNXM60 + MNXM37 => 2 MNXM1 + MNXM9 + MNXM741173 + 2 MNXM40333 + MNXM138 in the cytosol_5. MNXR96485_c5, encoded by HLX47_RS12075.
- MNXM1 + H2O + MNXM1099 => MNXM729302 + MNXM1178 in the cytosol_5. MNXR112805_c5, no gene assigned.
- MNXM729302 + MNXM730881 => H2O + MNXM149105 in the cytosol_5. MNXR135262_c5_r, encoded by HLX47_RS02785 or HLX47_RS10080.
- H2O + MNXM149105 => MNXM729302 + MNXM730881 in the cytosol_5. MNXR135262_c5, encoded by HLX47_RS02785 or HLX47_RS10080.
- MNXM729302 + MNXM1105732 => MNXM1 + 2 H2O + MNXM5613 in the cytosol_5. MNXR145814_c5_r, encoded by HLX47_RS04990.
- MNXM1 + MNXM738702 + MNXM1108176 => MNXM5 + MNXM1233 in the cytosol_5. MNXR191939_c5, encoded by HLX47_RS07615.
- MNXM8 + MNXM1233 => MNXM1 + MNXM10 + MNXM1108175 in the cytosol_5. MNXR192072_c5_r, encoded by HLX47_RS00735.
- MNXM1 + MNXM10 + MNXM729302 + MNXM404 => H2O + MNXM8 + MNXM1106761 in the cytosol_5. MNXR191144_c5_r, encoded by HLX47_RS07685.
- MNXM3 + MNXM1106761 + MNXM90880 => MNXM1 + MNXM11 + MNXM728294 + MNXM739507 in the cytosol_5. MNXR145432_c5, encoded by HLX47_RS09905 and HLX47_RS09910.
- MNXM1 + MNXM20 + MNXM799 => MNXM13 + MNXM730932 in the cytosol_5. MNXR146406_c5, no gene assigned.
- MNXM730932 => MNXM23 + MNXM727528 in the cytosol_5. MNXR150169_c5, encoded by HLX47_RS06980.
- MNXM1 + H2O + MNXM6115 => MNXM729302 + MNXM6908 in the cytosol_5. MNXR111785_c5, encoded by HLX47_RS07685 or HLX47_RS07675.
- MNXM729302 + MNXM331 => MNXM1 + 2 H2O + MNXM6272 in the cytosol_5. MNXR173257_c5_r, encoded by HLX47_RS10950.
- 2 MNXM1 + H2O + MNXM7058 => MNXM13 + MNXM729302 + MNXM726453 in the cytosol_5. MNXR152890_c5, encoded by HLX47_RS12140.
- MNXM1105731 + MNXM729302 => MNXM1 + 2 H2O + MNXM5613 in the cytosol_5. MNXR173339_c5_r, encoded by HLX47_RS02115 or HLX47_RS05275 or HLX47_RS05540 or HLX47_RS05580 or HLX47_RS06180 or HLX47_RS12220 or HLX47_RS13135 or HLX47_RS13245 or HLX47_RS13790.
- MNXM1 + H2O + MNXM734337 => MNXM741173 + MNXM726749 in the cytosol_5. MNXR148456_c5, encoded by HLX47_RS00325.
- H2O + MNXM726749 => MNXM1 + MNXM29 + MNXM726965 in the cytosol_5. MNXR149049_c5, encoded by HLX47_RS00325.
- 2 MNXM1 + 2 MNXM738702 + MNXM617 => 2 MNXM5 + MNXM1103936 in the cytosol_5. MNXR188902_c5, encoded by HLX47_RS02115 or HLX47_RS05275 or HLX47_RS05540 or HLX47_RS05580 or HLX47_RS06180 or HLX47_RS12220 or HLX47_RS13135 or HLX47_RS13245 or HLX47_RS13790.
- MNXM1 + MNXM1103936 + MNXM257 + MNXM1105928 => MNXM234 + MNXM1107623 + MNXM1102150 in the cytosol_5. MNXR191201_c5_r, encoded by HLX47_RS08225.
- MNXM3 + MNXM234 => MNXM40333 + MNXM572 in the cytosol_5. MNXR105160_c5, encoded by HLX47_RS03225.
- MNXM40333 + MNXM152 => MNXM3 + MNXM257 in the cytosol_5. MNXR97804_c5_r, encoded by HLX47_RS12140.
- H2O + MNXM257 => MNXM9 + MNXM420 in the cytosol_5. MNXR102035_c5, encoded by HLX47_RS10400.
- MNXM9 + MNXM420 => MNXM1108138 + MNXM386 in the cytosol_5. MNXR146568_c5, no gene assigned.
- MNXM1108138 + MNXM1993 => MNXM9 + MNXM6122 in the cytosol_5. MNXR150189_c5, encoded by HLX47_RS03225.